blankName (saracardoso/Metabolic_Models): Vitamin E metabolism
Organism: Homo sapiens
45 reactions and 55 genes.

- alpha-tocotrienol + H+ + NADPH + O2 -> 13-hydroxy-alpha-tocotrienol + H2O + NADP+ in the cytosol. MAR06426 (EC 1.14.13.30), encoded by CYP4F11 or CYP4F22 or CYP4F2 or CYP4F8 or CYP4F3. PMID 11997390, 10191290, 12368403, 11997390, 10191290, 12368403.
- 13-hydroxy-alpha-tocotrienol + H+ + 2 NADPH + 2 O2 -> 13-carboxy-alpha-tocotrienol + 3 H2O + 2 NADP+ in the cytosol. MAR06428 (EC 1.14.13.30), encoded by CYP4F11 or CYP4F22 or CYP4F2 or CYP4F8 or CYP4F3. PMID 10191290, 11997390, 12368403, 11997390, 12368403, 10191290.
- alpha-tocotrienol + H+ + NADPH + O2 -> 13-hydroxy-alpha-tocotrienol + H2O + NADP+ in the endoplasmic reticulum. MAR06427 (EC 1.14.13.30), encoded by CYP4F11 or CYP4F22 or CYP4F2 or CYP4F8 or CYP4F3. PMID 11997390, 10191290, 12368403, 11997390, 10191290, 12368403. Closed in the default model.
- 13-hydroxy-alpha-tocotrienol + H+ + 2 NADPH + 2 O2 -> 13-carboxy-alpha-tocotrienol + 3 H2O + 2 NADP+ in the endoplasmic reticulum. MAR06429 (EC 1.14.13.30), encoded by CYP4F11 or CYP4F22 or CYP4F2 or CYP4F8 or CYP4F3. PMID 10191290, 11997390, 12368403, 11997390, 12368403, 10191290. Closed in the default model.
- 13-carboxy-alpha-tocotrienol + ATP + CoA + 2 H2O + NAD+ -> 11-carboxy-alpha-tocotrienol + AMP + 2 H+ + NADH + PPi + propanoyl-CoA in the mitochondria. MAR06432 (EC 1.1.1.35, 1.3.3.6, 2.3.1.154, 2.3.1.16, 3.1.2.2, 4.2.1.17, 5.1.99.4, 6.2.1.-), encoded by ACAA1 or HSD17B10 or HADHA or ACOX3 or ACOT7 or ACOT8 or ACOT2 or ECHS1 or SLC27A1 or HSD17B4 or BAAT or HADHB or HADH or SLC27A2 or SLC27A3 or AASDH or ACOX1 or ACSF2 or SLC27A4 or ACAA2 or ACSF3 or ACOT4 or ACOT1 or AMACR.
- 11-carboxy-alpha-tocotrienol + ATP + CoA + 2 H2O + NAD+ + O2 -> 9-carboxy-alpha-tocotrienol + acetyl-CoA + AMP + 2 H+ + H2O2 + NADH + PPi in the mitochondria. MAR06433 (EC 1.1.1.35, 1.3.1.34, 1.3.3.6, 2.3.1.16, 3.1.2.2, 3.1.2.27, 4.2.1.17, 5.1.99.4, 5.3.3.8, 6.2.1.-), encoded by ACAA1 or HSD17B10 or HADHA or ACOX3 or ACOT7 or ACOT8 or DECR1 or ACOT2 or ECHS1 or SLC27A1 or HSD17B4 or BAAT or HADHB or HADH or SLC27A2 or SLC27A3 or AASDH or ACOX1 or ACSF2 or SLC27A4 or ACAA2 or ECI1 or ACSF3 or ACOT4 or ACOT1 or ECI2 or AMACR or DECR2.
- 9-carboxy-alpha-tocotrienol + ATP + CoA + 2 H2O + NAD+ -> 7-carboxy-alpha-tocotrienol + AMP + 2 H+ + NADH + PPi + propanoyl-CoA in the mitochondria. MAR06434, no gene assigned.
- 7-carboxy-alpha-tocotrienol + ATP + CoA + 2 H2O + O2 -> 5-carboxy-alpha-chromanol + acetyl-CoA + AMP + H+ + H2O2 + PPi in the mitochondria. MAR06435 (EC 1.1.1.35, 1.3.1.34, 1.3.3.6, 2.3.1.16, 3.1.2.2, 3.1.2.27, 4.2.1.17, 5.1.99.4, 5.3.3.8, 6.2.1.-), encoded by ACAA1 or HSD17B10 or HADHA or ACOX3 or ACOT7 or ACOT8 or DECR1 or ACOT2 or ECHS1 or SLC27A1 or HSD17B4 or BAAT or HADHB or HADH or SLC27A2 or SLC27A3 or AASDH or ACOX1 or ACSF2 or SLC27A4 or ACAA2 or ECI1 or ACSF3 or ACOT4 or ACOT1 or ECI2 or AMACR or DECR2.
- 5-carboxy-alpha-chromanol + ATP + CoA + 2 H2O + NAD+ + O2 -> 3-carboxy-alpha-chromanol + AMP + 2 H+ + H2O2 + NADH + PPi + propanoyl-CoA in the mitochondria. MAR06436 (EC 1.1.1.35, 1.3.3.6, 2.3.1.154, 2.3.1.16, 3.1.2.2, 4.2.1.17, 5.1.99.4, 6.2.1.-), encoded by ACAA1 or HSD17B10 or HADHA or ACOX3 or ACOT7 or ACOT8 or ACOT2 or ECHS1 or SLC27A1 or HSD17B4 or BAAT or HADHB or HADH or SLC27A2 or SLC27A3 or AASDH or ACOX1 or ACSF2 or SLC27A4 or ACAA2 or ACSF3 or ACOT4 or ACOT1 or AMACR.
- gamma-tocotrienol + H+ + NADPH + O2 -> 13-hydroxy-gamma-tocotrienol + H2O + NADP+ in the cytosol. MAR06441 (EC 1.14.13.30), encoded by CYP4F11 or CYP4F22 or CYP4F2 or CYP4F8 or CYP4F3. PMID 11997390, 10191290, 12368403, 11997390, 10191290, 12368403. Closed in the default model.
- 13-hydroxy-gamma-tocotrienol + H+ + 2 NADPH + 2 O2 -> 13-carboxy-gamma-tocotrienol + 3 H2O + 2 NADP+ in the cytosol. MAR06443 (EC 1.14.13.30), encoded by CYP4F11 or CYP4F22 or CYP4F2 or CYP4F8 or CYP4F3. PMID 11997390, 10191290, 12368403, 11997390, 10191290, 12368403. Closed in the default model.
- gamma-tocotrienol + H+ + NADPH + O2 -> 13-hydroxy-gamma-tocotrienol + H2O + NADP+ in the endoplasmic reticulum. MAR06442 (EC 1.14.13.30), encoded by CYP4F11 or CYP4F22 or CYP4F2 or CYP4F8 or CYP4F3. PMID 11997390, 10191290, 12368403, 11997390, 10191290, 12368403. Closed in the default model.
- 13-hydroxy-gamma-tocotrienol + H+ + 2 NADPH + 2 O2 -> 13-carboxy-gamma-tocotrienol + 3 H2O + 2 NADP+ in the endoplasmic reticulum. MAR06444 (EC 1.14.13.30), encoded by CYP4F11 or CYP4F22 or CYP4F2 or CYP4F8 or CYP4F3. PMID 11997390, 10191290, 12368403, 11997390, 10191290, 12368403. Closed in the default model.
- 13-carboxy-gamma-tocotrienol + ATP + CoA + 2 H2O + NAD+ -> 11-carboxy-gamma-tocotrienol + AMP + 2 H+ + NADH + PPi + propanoyl-CoA in the mitochondria. MAR06447, no gene assigned. Closed in the default model.
- 11-carboxy-gamma-tocotrienol + ATP + CoA + 2 H2O + NAD+ + O2 -> 9-carboxy-gamma-tocotrienol + acetyl-CoA + AMP + 2 H+ + H2O2 + NADH + PPi in the mitochondria. MAR06448 (EC 1.1.1.35, 1.3.1.34, 1.3.3.6, 2.3.1.16, 3.1.2.2, 3.1.2.27, 4.2.1.17, 5.1.99.4, 5.3.3.8, 6.2.1.-), encoded by ACAA1 or HSD17B10 or HADHA or ACOX3 or ACOT7 or ACOT8 or DECR1 or ACOT2 or ECHS1 or SLC27A1 or HSD17B4 or BAAT or HADHB or HADH or SLC27A2 or SLC27A3 or AASDH or ACOX1 or ACSF2 or SLC27A4 or ACAA2 or ECI1 or ACSF3 or ACOT4 or ACOT1 or ECI2 or AMACR or DECR2. Closed in the default model.
- 9-carboxy-gamma-tocotrienol + ATP + CoA + 2 H2O + NAD+ -> 7-carboxy-gamma-tocotrienol + AMP + 2 H+ + NADH + PPi + propanoyl-CoA in the mitochondria. MAR06450 (EC 1.1.1.35, 1.3.3.6, 2.3.1.154, 2.3.1.16, 3.1.2.2, 4.2.1.17, 5.1.99.4, 6.2.1.-), encoded by ACAA1 or HSD17B10 or HADHA or ACOX3 or ACOT7 or ACOT8 or ACOT2 or ECHS1 or SLC27A1 or HSD17B4 or BAAT or HADHB or HADH or SLC27A2 or SLC27A3 or AASDH or ACOX1 or ACSF2 or SLC27A4 or ACAA2 or ACSF3 or ACOT4 or ACOT1 or AMACR. Closed in the default model.
- 7-carboxy-gamma-tocotrienol + ATP + CoA + 2 H2O + O2 -> 5-carboxy-gamma-chromanol + acetyl-CoA + AMP + H+ + H2O2 + PPi in the mitochondria. MAR06451 (EC 1.1.1.35, 1.3.1.34, 1.3.3.6, 2.3.1.16, 3.1.2.2, 3.1.2.27, 4.2.1.17, 5.1.99.4, 5.3.3.8, 6.2.1.-), encoded by ACAA1 or HSD17B10 or HADHA or ACOX3 or ACOT7 or ACOT8 or DECR1 or ACOT2 or ECHS1 or SLC27A1 or HSD17B4 or BAAT or HADHB or HADH or SLC27A2 or SLC27A3 or AASDH or ACOX1 or ACSF2 or SLC27A4 or ACAA2 or ECI1 or ACSF3 or ACOT4 or ACOT1 or ECI2 or AMACR or DECR2. Closed in the default model.
- 5-carboxy-gamma-chromanol + ATP + CoA + 2 H2O + NAD+ + O2 -> AMP + gamma-carboxyethyl-hydroxychroman + 2 H+ + H2O2 + NADH + PPi + propanoyl-CoA in the mitochondria. MAR06453 (EC 1.1.1.35, 1.3.3.6, 2.3.1.154, 2.3.1.16, 3.1.2.2, 4.2.1.17, 5.1.99.4, 6.2.1.-), encoded by ACAA1 or HSD17B10 or HADHA or ACOX3 or ACOT7 or ACOT8 or ACOT2 or ECHS1 or SLC27A1 or HSD17B4 or BAAT or HADHB or HADH or SLC27A2 or SLC27A3 or AASDH or ACOX1 or ACSF2 or SLC27A4 or ACAA2 or ACSF3 or ACOT4 or ACOT1 or AMACR.
- 5-nitro-gamma-tocopherol <-> gamma-tocopheroxyl-radical + nitrite in the cytosol. MAR06459, no gene assigned. PMID 11890747, 9789014.
- gamma-tocopheroxyl-radical + H+ <-> gamma-tocopherol in the cytosol. MAR06456, no gene assigned. PMID 9789014.
- 5-nitro-gamma-tocopherol + H2O <-> gamma-tocopherol + H+ + peroxynitrite in the cytosol. MAR06460, no gene assigned. PMID 11890747.
- gamma-tocopherol + H+ + NADPH + O2 -> 13-hydroxy-gamma-tocopherol + H2O + NADP+ in the cytosol. MAR06464 (EC 1.14.13.30), encoded by CYP4F11 or CYP4F22 or CYP4F2 or CYP4F8 or CYP4F3. PMID 11997390.
- 13-hydroxy-gamma-tocopherol + H+ + 2 NADPH + 2 O2 -> 13-carboxy-gamma-tocopherol + 3 H2O + 2 NADP+ in the cytosol. MAR06466 (EC 1.14.13.30), encoded by CYP4F11 or CYP4F22 or CYP4F2 or CYP4F8 or CYP4F3. PMID 11997390.
- gamma-tocopheroxyl-radical + H2O -> 8alpha-hydroxy-gamma-tocopherone + H+ in the cytosol. RE3636C (EC 1.3.3.6), no gene assigned. PMID 10385606, 11722951, 9789014. Closed in the default model.
- 8alpha-hydroxy-gamma-tocopherone -> gamma-tocopheroxyl-radical + hydroxide in the cytosol. MAR06457, no gene assigned. PMID 10385606, 9789014, 11722951. Closed in the default model.
- gamma-tocopherol + H+ + NADPH + O2 -> 13-hydroxy-gamma-tocopherol + H2O + NADP+ in the endoplasmic reticulum. MAR06465 (EC 1.14.13.30), encoded by CYP4F11 or CYP4F22 or CYP4F2 or CYP4F8 or CYP4F3. PMID 11997390. Closed in the default model.
- 13-hydroxy-gamma-tocopherol + H+ + 2 NADPH + 2 O2 -> 13-carboxy-gamma-tocopherol + 3 H2O + 2 NADP+ in the endoplasmic reticulum. MAR06467 (EC 1.14.13.30), encoded by CYP4F11 or CYP4F22 or CYP4F2 or CYP4F8 or CYP4F3. PMID 11997390. Closed in the default model.
- 13-carboxy-gamma-tocopherol + ATP + CoA + 2 H2O + NAD+ + O2 -> 11-carboxy-gamma-chromanol + AMP + 2 H+ + H2O2 + NADH + PPi + propanoyl-CoA in the mitochondria. MAR06470, no gene assigned.
- 11-carboxy-gamma-chromanol + ATP + CoA + 2 H2O + NAD+ + O2 -> 9-carboxy-gamma-chromanol + acetyl-CoA + AMP + 2 H+ + H2O2 + NADH + PPi in the mitochondria. MAR06471 (EC 1.1.1.35, 1.3.3.6, 2.3.1.154, 2.3.1.16, 3.1.2.2, 4.2.1.17, 5.1.99.4, 6.2.1.-), encoded by ACAA1 or HSD17B10 or HADHA or ACOX3 or ACOT7 or ACOT8 or ACOT2 or ECHS1 or SLC27A1 or HSD17B4 or BAAT or HADHB or HADH or SLC27A2 or SLC27A3 or AASDH or ACOX1 or ACSF2 or SLC27A4 or ACAA2 or ACSF3 or ACOT4 or ACOT1 or AMACR.
- 9-carboxy-gamma-chromanol + ATP + CoA + 2 H2O + NAD+ + O2 -> 7-carboxy-gamma-chromanol + AMP + 2 H+ + H2O2 + NADH + PPi + propanoyl-CoA in the mitochondria. MAR06472 (EC 1.1.1.35, 1.3.3.6, 2.3.1.154, 2.3.1.16, 3.1.2.2, 4.2.1.17, 5.1.99.4, 6.2.1.-), encoded by ACAA1 or HSD17B10 or HADHA or ACOX3 or ACOT7 or ACOT8 or ACOT2 or ECHS1 or SLC27A1 or HSD17B4 or BAAT or HADHB or HADH or SLC27A2 or SLC27A3 or AASDH or ACOX1 or ACSF2 or SLC27A4 or ACAA2 or ACSF3 or ACOT4 or ACOT1 or AMACR.
- 7-carboxy-gamma-chromanol + ATP + CoA + 2 H2O + NAD+ + O2 -> 5-carboxy-gamma-chromanol + acetyl-CoA + AMP + 2 H+ + H2O2 + NADH + PPi in the mitochondria. MAR06473 (EC 1.1.1.35, 1.3.3.6, 2.3.1.154, 2.3.1.16, 3.1.2.2, 4.2.1.17, 5.1.99.4, 6.2.1.-), encoded by ACAA1 or HSD17B10 or HADHA or ACOX3 or ACOT7 or ACOT8 or ACOT2 or ECHS1 or SLC27A1 or HSD17B4 or BAAT or HADHB or HADH or SLC27A2 or SLC27A3 or AASDH or ACOX1 or ACSF2 or SLC27A4 or ACAA2 or ACSF3 or ACOT4 or ACOT1 or AMACR.
- alpha-tocopherol + H+ + NADPH + O2 -> 13-hydroxy-alpha-tocopherol + H2O + NADP+ in the cytosol. MAR06476 (EC 1.14.13.30), encoded by CYP4F11 or CYP4F22 or CYP4F2 or CYP4F8 or CYP4F3. PMID 11997390.
- 13-hydroxy-alpha-tocopherol + H+ + 2 NADPH + 2 O2 -> 13-carboxy-alpha-tocopherol + 3 H2O + 2 NADP+ in the cytosol. MAR06478 (EC 1.14.13.30), encoded by CYP4F11 or CYP4F22 or CYP4F2 or CYP4F8 or CYP4F3. PMID 11997390.
- alpha-tocopheryl hydroquinone [cytosol] + ubiquinone [mitochondria] -> alpha-tocopheryl quinone [cytosol] + ubiquinol [mitochondria]. MAR06500, no gene assigned. PMID 9223282, 9223282. Closed in the default model.
- alpha-tocopherol + H+ + NADPH + O2 -> 13-hydroxy-alpha-tocopherol + H2O + NADP+ in the endoplasmic reticulum. MAR06477 (EC 1.14.13.30), encoded by CYP4F11 or CYP4F22 or CYP4F2 or CYP4F8 or CYP4F3. PMID 11997390. Closed in the default model.
- 13-hydroxy-alpha-tocopherol + H+ + 2 NADPH + 2 O2 -> 13-carboxy-alpha-tocopherol + 3 H2O + 2 NADP+ in the endoplasmic reticulum. MAR06479 (EC 1.14.13.30), encoded by CYP4F11 or CYP4F22 or CYP4F2 or CYP4F8 or CYP4F3. PMID 11997390. Closed in the default model.
- 13-carboxy-alpha-tocopherol + ATP + CoA + 2 H2O + NAD+ + O2 -> 11-carboxy-alpha-chromanol + AMP + 2 H+ + H2O2 + NADH + PPi + propanoyl-CoA in the mitochondria. MAR06482, no gene assigned.
- 11-carboxy-alpha-chromanol + ATP + CoA + 2 H2O + NAD+ + O2 -> 9-carboxy-alpha-chromanol + acetyl-CoA + AMP + 2 H+ + H2O2 + NADH + PPi in the mitochondria. MAR06484 (EC 1.1.1.35, 1.3.3.6, 2.3.1.154, 2.3.1.16, 3.1.2.2, 4.2.1.17, 5.1.99.4, 6.2.1.-), encoded by ACAA1 or HSD17B10 or HADHA or ACOX3 or ACOT7 or ACOT8 or ACOT2 or ECHS1 or SLC27A1 or HSD17B4 or BAAT or HADHB or HADH or SLC27A2 or SLC27A3 or AASDH or ACOX1 or ACSF2 or SLC27A4 or ACAA2 or ACSF3 or ACOT4 or ACOT1 or AMACR.
- 9-carboxy-alpha-chromanol + ATP + CoA + 2 H2O + NAD+ + O2 -> 7-carboxy-alpha-chromanol + AMP + 2 H+ + H2O2 + NADH + PPi + propanoyl-CoA in the mitochondria. MAR06486 (EC 1.1.1.35, 1.3.3.6, 2.3.1.154, 2.3.1.16, 3.1.2.2, 4.2.1.17, 5.1.99.4, 6.2.1.-), encoded by ACAA1 or HSD17B10 or HADHA or ACOX3 or ACOT7 or ACOT8 or ACOT2 or ECHS1 or SLC27A1 or HSD17B4 or BAAT or HADHB or HADH or SLC27A2 or SLC27A3 or AASDH or ACOX1 or ACSF2 or SLC27A4 or ACAA2 or ACSF3 or ACOT4 or ACOT1 or AMACR.
- 7-carboxy-alpha-chromanol + ATP + CoA + 2 H2O + NAD+ + O2 -> 5-carboxy-alpha-chromanol + acetyl-CoA + AMP + 2 H+ + H2O2 + NADH + PPi in the mitochondria. MAR06488, no gene assigned.
- alpha-tocopheryl hydroquinone + ubiquinone -> alpha-tocopheryl quinone + ubiquinol in the cytosol. RE2327C (EC 1.14.99.10), no gene assigned. PMID 9223282. Closed in the default model.
- gamma-carboxyethyl-hydroxychroman + UDP-glucuronate -> gamma-CEHC-glucuronide + UDP in the cytosol. MAR06490 (EC 2.4.1.17), encoded by UGT2B10 or UGT2A3 or UGT2B28 or UGT3A1 or UGT2B4 or UGT1A6 or UGT3A2 or UGT2B7 or UGT2A1 or UGT2B15 or UGT2B17 or UGT2B11 or UGT1A5 or UGT1A9 or UGT1A1 or UGT1A8 or UGT1A10 or UGT1A3 or UGT1A7 or UGT1A4. PMID 10191290. Closed in the default model.
- gamma-CEHC-glucuronide + H2O <-> gamma-carboxyethyl-hydroxychroman + glucuronate + H+ in the cytosol. MAR06492 (EC 3.2.1.31), encoded by KL or GUSB. PMID 10191290, 10191290.
- 3-carboxy-alpha-chromanol + UDP-glucuronate -> alpha-CEHC-glucuronide + UDP in the cytosol. MAR06495 (EC 2.4.1.17), encoded by UGT2B10 or UGT2A3 or UGT2B28 or UGT3A1 or UGT2B4 or UGT1A6 or UGT3A2 or UGT2B7 or UGT2A1 or UGT2B15 or UGT2B17 or UGT2B11 or UGT1A5 or UGT1A9 or UGT1A1 or UGT1A8 or UGT1A10 or UGT1A3 or UGT1A7 or UGT1A4. PMID 10191290. Closed in the default model.
- alpha-CEHC-glucuronide + H2O -> 3-carboxy-alpha-chromanol + glucuronate + H+ in the cytosol. MAR06496 (EC 3.2.1.31), encoded by KL or GUSB. PMID 10191290, 11818531, 11087858, 10690708. Closed in the default model.